# Cardiolipin Biosynthesis CL(11:0/14:0/19:0/a-25:0) (SMP0258465)

Organism: Mus musculus
Category: Metabolite Pathway / Metabolic

## Summary
Cardiolipin (CL) is an important component of the inner mitochondrial membrane where it constitutes about 20% of the total lipid composition. It is essential for the optimal function of numerous enzymes that are involved in mitochondrial energy metabolism (Wikipedia). Cardiolipin biosynthesis occurs mainly in the mitochondria, but there also exists an alternative synthesis route for CDP-diacylglycerol that takes place in the endoplasmic reticulum. This second route may supplement this pathway. All membrane-localized enzymes are coloured dark green in the image. First, dihydroxyacetone phosphate (or glycerone phosphate) from glycolysis is used by the cytosolic enzyme glycerol-3-phosphate dehydrogenase [NAD(+)] to synthesize sn-glycerol 3-phosphate. Second, the mitochondrial outer membrane enzyme glycerol-3-phosphate acyltransferase esterifies an acyl-group to the sn-1 position of sn-glycerol 3-phosphate to form 1-acyl-sn-glycerol 3-phosphate (lysophosphatidic acid or LPA). Third, the enzyme 1-acyl-sn-glycerol-3-phosphate acyltransferase converts LPA into phosphatidic acid (PA or 1,2-diacyl-sn-glycerol 3-phosphate) by esterifying an acyl-group to the sn-2 position of the glycerol backbone. PA is then transferred to the inner mitochondrial membrane to continue cardiolipin synthesis. Fourth, magnesium-dependent phosphatidate cytidylyltransferase catalyzes the conversion of PA into CDP-diacylglycerol. Fifth, CDP-diacylglycerol--glycerol-3-phosphate 3-phosphatidyltransferase synthesizes phosphatidylglycerophosphate (PGP). Sixth, phosphatidylglycerophosphatase and protein-tyrosine phosphatase dephosphorylates PGP to form phosphatidylglycerol (PG). Last, cardiolipin synthase catalyzes the synthesis of cardiolipin by transferring a phosphatidyl group from a second CDP-diacylglycerol to PG. It requires a divalent metal cation cofactor.

## References
PMID 3027100, PMID 3755721, PMID 3015943, PMID 1721057, PMID 16682971, PMID 16141072